One subsystem of Veillonella dispar ATCC 17748 (cgj-tang/MAMBO_MCMC_run), a genome-scale metabolic model of Veillonella dispar ATCC 17748: 27 reactions and 17 genes.
The model file names no subsystems; reactions are grouped by the subsystem or pathway that their identifiers have in BiGG, VMH, KEGG or MetaCyc, so a group may be only a fragment of its pathway.

- Dodecanoyl-ACP (n-C12:0ACP) + KDO(2)-lipid IV(A) → acyl carrier protein + KDO(2)-lipid IV(A) with laurate in the cytosol. Endotoxin Synthesis (lauroyl transferase) (EC 2.3.1.-), encoded by g.2193.peg.777 or g.2193.peg.408.
- (R)-3-Hydroxytetradecanoyl-[acyl-carrier protein] + UDP-N-acetyl-alpha-D-glucosamine(2-) ⇌ acyl carrier protein + UDP-3-O-(3-hydroxytetradecanoyl)-N-acetylglucosamine in the cytosol. UDP-N-acetylglucosamine acyltransferase (EC 2.3.1.129), encoded by g.2193.peg.531.
- H2O + UDP-3-O-(3-hydroxytetradecanoyl)-N-acetylglucosamine → acetate + UDP-3-O-(3-hydroxytetradecanoyl)-D-glucosamine in the cytosol. UDP-3-O-acetylglucosamine deacetylase (EC 3.5.1.108), encoded by g.2193.peg.628.
- (R)-3-Hydroxytetradecanoyl-[acyl-carrier protein] + UDP-3-O-(3-hydroxytetradecanoyl)-D-glucosamine → acyl carrier protein + H+ + UDP-2,3-bis(3-hydroxytetradecanoyl)glucosamine in the cytosol. UDP-3-O-(3-hydroxymyristoyl)glucosamine acyltransferase (EC 2.3.1.191), encoded by g.2193.peg.885.
- 2,3-Bis(3-hydroxytetradecanoyl)-beta-D-glucosaminyl 1-phosphate + UDP-2,3-bis(3-hydroxytetradecanoyl)glucosamine → H+ + Lipid A Disaccharide + UDP in the cytosol. Lipid A disaccaride synthase (EC 2.4.1.182), encoded by g.2193.peg.384.
- ATP + Lipid A Disaccharide → ADP + H+ + 2,3,23-Tetrakis(beta-hydroxymyristoyl)-D-glucosaminyl-1,6-beta-D-glucosamine 1,4-bisphosphate in the cytosol. Tetraacyldisaccharide 4kinase (EC 2.7.1.130), encoded by g.2193.peg.831.
- CMP-3-deoxy-D-manno-octulosonate + 2,3,23-Tetrakis(beta-hydroxymyristoyl)-D-glucosaminyl-1,6-beta-D-glucosamine 1,4-bisphosphate → CMP + H+ + KDO-lipid IV(A) in the cytosol. 3-deoxy-D-manno-octulosonic acid transferase (EC 2.4.99.12), encoded by g.2193.peg.21.
- H2O + UDP-2,3-bis(3-hydroxytetradecanoyl)glucosamine → 2 H+ + 2,3-Bis(3-hydroxytetradecanoyl)-beta-D-glucosaminyl 1-phosphate + UMP in the cytosol. UDP-sugar hydrolase (EC 3.6.1.45), encoded by Unknown.
- KDO(2)-lipid IV(A) with laurate + Myristoyl-ACP (n-C14:0ACP) → acyl carrier protein + KDO(2)-lipid (A) in the cytosol. Endotoxin Synthesis (myristoyl transferase) (EC 2.3.1.-), encoded by Unknown.
- ADP-L-glycero-D-manno-heptose + KDO(2)-lipid (A) → ADP + H+ + heptosyl-kdo2-lipidA in the cytosol. heptosyltransferase I (LPS core synthesis) (EC 2.4.1.-), encoded by g.2193.peg.1456.
- ADP-L-glycero-D-manno-heptose + heptosyl-kdo2-lipidA → ADP + H+ + heptosyl-heptosyl-kdo2-lipidA in the cytosol. heptosyltransferase II (LPS core synthesis) (EC 2.4.1.-), encoded by g.2193.peg.293 or g.2193.peg.1413.
- ATP + heptosyl-heptosyl-kdo2-lipidA → ADP + H+ + phospho-heptosyl-heptosyl-kdo2-lipidA in the cytosol. LPS heptose kinase I (LPS core synthesis) (EC 2.7.1.166), encoded by Unknown.
- ADP-L-glycero-D-manno-heptose + phospho-heptosyl-heptosyl-kdo2-lipidA → ADP + H+ + heptosyl-phospho-heptosyl-heptosyl-kdo2-lipidA in the cytosol. heptosyltransferase III (LPS core synthesis) (EC 2.4.1.-), encoded by Unknown.
- ATP + heptosyl-phospho-heptosyl-heptosyl-kdo2-lipidA → ADP + H+ + phospho-heptosyl-phospho-heptosyl-heptosyl-kdo2-lipidA in the cytosol. LPS heptose kinase II (LPS core synthesis) (EC 2.7.1.167), encoded by Unknown.
- CMP-3-deoxy-D-manno-octulosonate + phospho-heptosyl-phospho-heptosyl-heptosyl-kdo2-lipidA → CMP + H+ + kdo-phospho-heptosyl-phospho-heptosyl-heptosyl-kdo2-lipidA in the cytosol. 3-deoxy-D-manno-octulosonic acid transferase III (LPS core biosynthesis) (EC 2.4.99.12), encoded by Unknown.
- dTDP-L-rhamnose + kdo-phospho-heptosyl-phospho-heptosyl-heptosyl-kdo2-lipidA → dTDP + H+ + inner core oligosaccharide lipid A (E coli) in the cytosol. rhamnosyltransferase I (LPS core biosynthesis) (EC 2.4.1.-), encoded by Unknown.
- inner core oligosaccharide lipid A (E coli) + UDPglucose → glucosyl-inner core oligosaccharide lipid A + H+ + UDP in the cytosol. glucosyltransferase I (LPS core synthesis) (EC 2.4.1.-), encoded by Unknown.
- glucosyl-inner core oligosaccharide lipid A + UDPglucose → galactosyl-glucosyl-inner core oligosaccharide lipid A + H+ + UDP in the cytosol. galactosyltransferase I (LPS core synthesis) (EC 2.4.1.-), encoded by Unknown.
- galactosyl-glucosyl-inner core oligosaccharide lipid A + UDPglucose → glucosyl-galactosyl-glucosyl-inner core oligosaccharide lipid A + H+ + UDP in the cytosol. glucosyltransferase II (LPS core synthesis) (EC 2.4.1.-), encoded by Unknown.
- glucosyl-galactosyl-glucosyl-inner core oligosaccharide lipid A + UDPglucose → glucosyl-glucosyl-galactosyl-glucosyl-inner core oligosaccharide lipid A + H+ + UDP in the cytosol. glucosyltransferase III (LPS core synthesis) (EC 2.4.1.-), encoded by Unknown.
- ADP-L-glycero-D-manno-heptose + glucosyl-glucosyl-galactosyl-glucosyl-inner core oligosaccharide lipid A → ADP + core oligosaccharide lipid A + H+ in the cytosol. heptosyltransferase IV (LPS core synthesis) (EC 2.4.1.56), encoded by Unknown.
- ATP + D-Glycero-D-manno-heptose 7-phosphate → ADP + D-Glycero-D-manno-heptose 1,7-bisphosphate + H+ in the cytosol. D-glycero-D-manno-heptose 7-phosphate kinase (EC 2.7.1.167, 2.7.7.70), encoded by Unknown.
- D-Glycero-D-manno-heptose 1,7-bisphosphate + H2O → D-Glycero-D-manno-heptose 1-phosphate + phosphate in the cytosol. D-glycero-D-manno-heptose 1,7-bisphosphate phosphatase (EC 3.1.3.82, 3.1.3.83), encoded by g.2193.peg.1314.
- ATP + D-Glycero-D-manno-heptose 1-phosphate + H+ → ADP-D-glycero-D-manno-heptose + Diphosphate in the cytosol. D-glycero-D-manno-hepose 1-phosphate adenyltransferase (EC 2.7.1.167, 2.7.7.70), encoded by Unknown.
- ADP-D-glycero-D-manno-heptose → ADP-L-glycero-D-manno-heptose in the cytosol. ADP-D-glycero-D-manno-heptose epimerase (EC 5.1.3.20), encoded by g.2193.peg.1630.
- H2O + 3-Deoxy-D-manno-octulosonate 8-phosphate → 3-Deoxy-D-manno-2-octulosonate + phosphate in the cytosol. 3-deoxy-manno-octulosonate-8-phosphatase (EC 3.1.3.45), encoded by g.2193.peg.993.
- CTP + 3-Deoxy-D-manno-2-octulosonate → CMP-3-deoxy-D-manno-octulosonate + Diphosphate in the cytosol. 3-deoxy-manno-octulosonate cytidylyltransferase (EC 2.7.7.38), encoded by g.2193.peg.640 or g.2193.peg.1010.

Subsystem: Lipopolysaccharide Biosynthesis / Recycling